Valine, leucine, and isoleucine metabolism in Staphylococcus aureus M0660
Subsystem of AGORA2 Staphylococcus aureus M0660, a genome-scale metabolic model of Staphylococcus aureus M0660, version 2.01. It holds 33 reactions and 25 genes.

- 2-methylbutanoyl-CoA(4-) + dihydrolipoamide ⇌ S-(2-Methylbutanoyl)-dihydrolipoamide + CoA in the cytosol. (S)-2-methylbutanoyl-CoA:enzyme N6-(dihydrolipoyl)lysine S-(2-methylbutanoyl)transferase (EC 2.3.1.168), encoded by B458_RS10170. MetaNetX MNXR80058.
- dihydrolipoamide + Isovaleryl-CoA ⇌ S-(2-Methylbutanoyl)-dihydrolipoamide + CoA in the cytosol. 3-methylbutanoyl-CoA:enzyme N6-(dihydrolipoyl)lysine (EC 2.3.1.168), encoded by B458_RS10170. MetaNetX MNXR80105.
- 2-Methyl-1-hydroxybutyl-TPP + lipoamide ⇌ S-(2-Methylbutanoyl)-dihydrolipoamide + Thiamine diphosphate in the cytosol. LPAMMBT2 (EC 1.2.4.4), encoded by B458_RS10180 and B458_RS10175. MetaNetX MNXR80309.
- 3-methyl-2-oxobutanoate + H+ + Thiamine diphosphate → 2-Methyl-1-hydroxypropyl-TPP + CO2 in the cytosol. Branched-chain alpha-keto acid dehydrogenase, E1 component, beta subunit (EC 1.2.4.4), encoded by B458_RS10175 and B458_RS10180. MetaNetX MNXR75110.
- 2-Methyl-1-hydroxypropyl-TPP + lipoamide ⇌ S-(2-Methylpropanoyl)-dihydrolipoamide + Thiamine diphosphate in the cytosol. LPAMMPT (EC 1.2.4.4), encoded by B458_RS10175 and B458_RS10180. MetaNetX MNXR80306.
- dihydrolipoamide + isobutyryl-CoA(4-) ⇌ S-(2-Methylpropanoyl)-dihydrolipoamide + CoA in the cytosol. 2-methylpropanoyl-coa[c]:enzyme N6-(dihydrolipoyl)lysine (EC 2.3.1.168), encoded by B458_RS10170. MetaNetX MNXR79575.
- 3-methyl-2-oxopentanoate + H+ + Thiamine diphosphate → 2-Methyl-1-hydroxybutyl-TPP + CO2 in the cytosol. 3 methyl 2 oxopentanoate decarboxylase (EC 1.2.4.4), encoded by B458_RS10175 and B458_RS10180. MetaNetX MNXR80308.
- 4-methyl-2-oxopentanoate + H+ + Thiamine diphosphate → 3-Methyl-1-hydroxybutyl-TPP + CO2 in the cytosol. 4-methyl-2-oxopentanoate decarboxylase (EC 1.2.4.4), encoded by B458_RS10175 and B458_RS10180. MetaNetX MNXR75112.
- 3-Methyl-1-hydroxybutyl-TPP + lipoamide ⇌ S-(3-Methylbutanoyl)-dihydrolipoamide + Thiamine diphosphate in the cytosol. LPAMMBT (EC 1.2.4.4), encoded by B458_RS10175 and B458_RS10180. MetaNetX MNXR80307.
- 2-Oxobutanoate + Hydroxy ethyl Thiamin diphosphate ⇌ (S)-2-Aceto-2-hydroxybutanoate + Thiamine diphosphate in the cytosol. (S)-2-Aceto-2-hydroxybutanoate pyruvate-lyase (carboxylating) (EC 2.2.1.6), encoded by 1213722.3.2617_6.peg or 1213722.3.2618_7.peg. MetaNetX MNXR79679.
- (S)-2-Aceto-2-hydroxybutanoate ⇌ (R)-3-Hydroxy-3-methyl-2-oxopentanoate in the cytosol. (S)-2-Aceto-2-hydroxybutanoate isomerase (EC 1.1.1.86, 5.4.99.3), encoded by B458_RS12975. MetaNetX MNXR76597.
- (R)-2,3-Dihydroxy-3-methylpentanoate + NADP+ ⇌ (R)-3-Hydroxy-3-methyl-2-oxopentanoate + H+ + NADPH in the cytosol. (R)-2,3-Dihydroxy-3-methylpentanoate:NADP+ oxidoreductase (EC 1.1.1.86), encoded by B458_RS12975. MetaNetX MNXR83171.
- (S)-2-Aceto-2-hydroxybutanoate + H+ + NADPH ⇌ (R)-2,3-Dihydroxy-3-methylpentanoate + NADP+ in the cytosol. ketol-acid reductoisomerase (2-Acetolactate) (EC 1.1.1.86), encoded by 1213722.3.2619.peg.
- (R)-2,3-Dihydroxy-3-methylpentanoate → 3-methyl-2-oxopentanoate + H2O in the cytosol. Dihydroxy-acid dehydratase (2,3-dihydroxy-3-methylpentanoate) (EC 4.2.1.9), encoded by 1213722.3.2616.peg. MetaNetX MNXR79704.
- 2-Oxoglutarate + L-isoleucine ⇌ 3-methyl-2-oxopentanoate + L-glutamate in the cytosol. Isoleucine Transaminase (EC 2.6.1.42), encoded by 1213722.3.1074_18.peg. Rhea 24804; KEGG R02199; MetaNetX MNXR96228.
- 2-Oxoglutarate + L-leucine ⇌ 4-methyl-2-oxopentanoate + L-glutamate in the cytosol. Leucine Transaminase (EC 2.6.1.42, 2.6.1.6, 2.6.1.67), encoded by 1213722.3.1074_18.peg. Rhea 18324; KEGG R01090; MetaNetX MNXR96229.
- 2-Oxoglutarate + L-valine ⇌ 3-methyl-2-oxobutanoate + L-glutamate in the cytosol. Valine Transaminase (EC 2.6.1.42, 2.6.1.6), encoded by 1213722.3.1074_18.peg. KEGG R01214; MetaNetX MNXR96230.
- 3-Carboxy-3-hydroxy-4-methylpentanoate + CoA + H+ ⇌ 3-methyl-2-oxobutanoate + Acetyl-CoA + H2O in the cytosol. 3-methyl-2-oxobutanoate synthase (EC 2.3.3.13, 4.1.3.12), encoded by 1213722.3.2620.peg. MetaNetX MNXR3135.
- H+ + Pyruvate + Thiamine diphosphate → CO2 + Hydroxy ethyl Thiamin diphosphate in the cytosol. pyruvatethiamin diphosphate acetaldehydetransferase (EC 2.2.1.6), encoded by B458_RS07690 or (B458_RS12970 and B458_RS12965) or (B458_RS17810 and B458_RS17805). MetaNetX MNXR73600.
- (S)-2-Acetolactate + Thiamine diphosphate ⇌ Hydroxy ethyl Thiamin diphosphate + Pyruvate in the cytosol. 2-Acetolactate pyruvate-lyase (carboxylating) (EC 2.2.1.6), encoded by 1213722.3.2617_6.peg or 1213722.3.2618_7.peg. MetaNetX MNXR70454.
- S-Acetyldihydrolipoamide + Thiamine diphosphate → Hydroxy ethyl Thiamin diphosphate + lipoamide in the cytosol. Lipoamide synthase (EC 1.2.4.1), encoded by B458_RS17805 and B458_RS17810. MetaNetX MNXR79609.
- 2 2-methylbutanoyl-CoA(4-) + O2 → 2 2-methylcrotonoyl-CoA(4-) + 2 H2O in the cytosol. (S)-2-methylbutanoyl-CoA:oxygen 2,3-oxidoreductase (EC 1.3.8.1), encoded by B458_RS04715 or B458_RS07625. MetaNetX MNXR79601.
- (R)-2,3-Dihydroxy-3-methylbutanoate → 3-methyl-2-oxobutanoate + H2O in the cytosol. dihydroxy-acid dehydratase (2,3-dihydroxy-3-methylbutanoate) (EC 4.2.1.9), encoded by 1213722.3.2616.peg. MetaNetX MNXR68691.
- 3-hydroxy-2-methylpropanoate + NAD+ → 2-methyl-3-oxopropanoate + H+ + NADH in the cytosol. 3 hydroxyisobutyrate dehydrogenase (EC 1.1.1.31), encoded by B458_RS05020 or B458_RS07905. MetaNetX MNXR2960.
- D-erythro-3-Methylmalate + NAD+ → 2-Oxobutanoate + CO2 + NADH in the cytosol. (2R,3S)-3-methylmalate:NAD+ oxidoreductase, encoded by 1213722.3.2621.peg.
- 3-Carboxy-2-hydroxy-4-methylpentanoate + NAD+ ⇌ 3-Carboxy-4-methyl-2-oxopentanoate + H+ + NADH in the cytosol. 3-isopropylmalate dehydrogenase (EC 1.1.1.85), encoded by 1213722.3.2621.peg. MetaNetX MNXR3132.
- 3-Carboxy-4-methyl-2-oxopentanoate + H+ → 4-methyl-2-oxopentanoate + CO2 in the cytosol. 2-Oxo-4-methyl-3-carboxypentanoate decarboxylation (EC 1.1.1.85), no gene assigned. MetaNetX MNXR3962.
- 3-Carboxy-2-hydroxy-4-methylpentanoate ⇌ 2-Isopropylmaleate + H2O in the cytosol. 3-isopropylmalate dehydratase (EC 4.2.1.33), encoded by 1213722.3.2622_15.peg or 1213722.3.2623_16.peg. MetaNetX MNXR3134.
- 2-Isopropylmaleate + H2O ⇌ 3-Carboxy-3-hydroxy-4-methylpentanoate in the cytosol. 2-isopropylmalate hydratase (EC 4.2.1.33), encoded by 1213722.3.2622_15.peg or 1213722.3.2623_16.peg. MetaNetX MNXR3133.
- (R)-2,3-Dihydroxy-3-methylbutanoate + NADP+ ⇌ (S)-2-Acetolactate + H+ + NADPH in the cytosol. ketol-acid reductoisomerase (2,3-dihydroxy-3-methylbutanoate) (EC 1.1.1.86), encoded by 1213722.3.2619.peg. MetaNetX MNXR69294.
- (S)-2-Acetolactate ⇌ 2-Oxo-3-hydroxyisovalerate in the cytosol. (S)-2-Acetolactate isomerase (EC 5.4.99.3, 1.1.1.86), encoded by 1213722.3.2619.peg. MetaNetX MNXR74397.
- (R)-2,3-Dihydroxy-3-methylbutanoate + NADP+ ⇌ 2-Oxo-3-hydroxyisovalerate + H+ + NADPH in the cytosol. ketol-acid reductoisomerase (2,3-dihydroxy-3-methylbutanoate) (EC 1.1.1.86), encoded by 1213722.3.2619.peg. MetaNetX MNXR74267.
- 2-methylacetoacetyl-CoA(4-) + CoA → Acetyl-CoA + Propanoyl-CoA in the cytosol. 2-Methylacetyl-CoA thiolase (EC 2.3.1.16), encoded by B458_RS14265 or B458_RS15320 or B458_RS07900. MetaNetX MNXR342.